One subsystem of 837.83 (emmamglass/PATHGENN), a genome-scale metabolic model of Porphyromonas gingivalis: 58 reactions and 42 genes.
The model file names no subsystems; reactions are grouped by the subsystem or pathway that their identifiers have in BiGG, VMH, KEGG or MetaCyc, so a group may be only a fragment of its pathway.
Identifiers like cpor:BED41_04860 are KEGG genes, often of other species, which seem to stand in for this genome's matching genes.

- NAD + Hydrouracil <-> NADH + Uracil + H+ in the cytosol. 5,6-Dihydrouracil:NAD+ oxidoreductase (EC 1.3.1.1), encoded by cpor:BED41_04860.
- Deoxyuridine + Phosphate <-> deoxyribose-1-phosphate + Uracil in the cytosol. deoxyuridine:orthophosphate 2-deoxy-D-ribosyltransferase (EC 2.4.2.1, 2.4.2.23, 2.4.2.3), encoded by pgi:PG_1371 or pgi:PG_0558.
- Uridine + Phosphate <-> Uracil + Ribose 1-phosphate in the cytosol. Uridine:Phosphate Alpha-D-Ribosyltransferase (EC 2.4.2.2, 2.4.2.3), encoded by pgi:PG_1371.
- Uracil + PRPP -> PPi + H+ + UMP in the cytosol. UMP diphosphorylase (EC 2.4.2.9), encoded by pgi:PG_0752.
- ATP + H+ + UMP <-> ADP + UDP in the cytosol. Ump Kinase (EC 2.7.4.14, 2.7.4.22, 2.7.4.4), encoded by pgi:PG_0603 or pgi:PG_1902.
- H2O + UMP -> Phosphate + Uridine in the cytosol. Rxnqt-4150 (EC 3.1.3.5), encoded by pgi:PG_2163 or bxy:BXY_10430 or acra:BSY15_3570 or csh:Closa_3590.
- H2O + H+ + Cytidine <-> NH3 + Uridine in the cytosol. Cytidine Deaminase (EC 3.5.4.5), encoded by pgi:PG_0030.
- ITP + Uridine <-> IDP + H+ + UMP in the cytosol. ITP:uridine 5'-phosphotransferase (EC 2.7.1.48), encoded by pgt:PGTDC60_0557 or pgi:PG_1781.
- ITP + Cytidine <-> CMP + H+ + IDP in the cytosol. ITP:cytidine 5'-phosphotransferase (EC 2.7.1.48), encoded by pgt:PGTDC60_0557 or pgi:PG_1781.
- Uridine + dUTP <-> H+ + UMP + dUDP in the cytosol. dUTP:uridine 5'-phosphotransferase (EC 2.7.1.48), encoded by pgt:PGTDC60_0557 or pgi:PG_1781.
- dGTP + Uridine <-> H+ + UMP + dGDP in the cytosol. dGTP:uridine 5'-phosphotransferase (EC 2.7.1.48), encoded by pgt:PGTDC60_0557 or pgi:PG_1781.
- GTP + Uridine <-> GDP + H+ + UMP in the cytosol. GTP:uridine 5'-phosphotransferase (EC 2.7.1.48), encoded by pgt:PGTDC60_0557 or pgi:PG_1781.
- UTP + Uridine <-> UDP + H+ + UMP in the cytosol. UTP:uridine 5'-phosphotransferase (EC 2.7.1.48), encoded by pgt:PGTDC60_0557 or pgi:PG_1781.
- Uridine + dCTP <-> H+ + UMP + dCDP in the cytosol. dCTP:uridine 5'-phosphotransferase (EC 2.7.1.48), encoded by pgt:PGTDC60_0557 or pgi:PG_1781.
- Uridine + TTP <-> H+ + UMP + dTDP in the cytosol. dTTP:uridine 5'-phosphotransferase (EC 2.7.1.48), encoded by pgt:PGTDC60_0557 or pgi:PG_1781.
- ATP + Uridine <-> ADP + H+ + UMP in the cytosol. ATP:uridine 5'-phosphotransferase (EC 2.7.1.48), encoded by pgt:PGTDC60_0557 or pgi:PG_1781.
- dATP + Uridine <-> H+ + UMP + dADP in the cytosol. dATP:uridine 5'-phosphotransferase (EC 2.7.1.48), encoded by pgt:PGTDC60_0557 or pgi:PG_1781.
- dATP + Cytidine <-> CMP + H+ + dADP in the cytosol. dATP:cytidine 5'-phosphotransferase (EC 2.7.1.48), encoded by pgt:PGTDC60_0557 or pgi:PG_1781.
- TTP + Cytidine <-> dTDP + CMP + H+ in the cytosol. dTTP:cytidine 5'-phosphotransferase (EC 2.7.1.48), encoded by pgt:PGTDC60_0557 or pgi:PG_1781.
- ATP + H+ + dTMP <-> ADP + dTDP in the cytosol. ATP:dTMP phosphotransferase (EC 2.7.4.12, 2.7.4.13, 2.7.4.9), no gene assigned.
- CDP + trdrd <-> dCDP + H2O + trdox in the cytosol. 2'-Deoxycytidine diphosphate:oxidized-thioredoxin 2'-oxidoreductase (EC 1.17.4.1), encoded by erb:A4V01_17815 or pgi:PG_1129.
- dCMP + ATP + H+ <-> ADP + dCDP in the cytosol. Cytidylate Kinase (EC 2.7.4.14, 2.7.4.25), encoded by pgi:PG_0603.
- dCTP + Cytidine <-> CMP + H+ + dCDP in the cytosol. dCTP:cytidine 5'-phosphotransferase (EC 2.7.1.48), encoded by pgt:PGTDC60_0557 or pgi:PG_1781.
- UDP + trdrd <-> dUDP + trdox + H2O in the cytosol. 2'-Deoxyuridine 5'-diphosphate:oxidized-thioredoxin (EC 1.17.4.1), encoded by erb:A4V01_17815 or pgi:PG_1129.
- dUTP + Cytidine <-> CMP + H+ + dUDP in the cytosol. dUTP:cytidine 5'-phosphotransferase (EC 2.7.1.48), encoded by pgt:PGTDC60_0557 or pgi:PG_1781.
- NADPH + H+ + trdox <-> NADP + trdrd in the cytosol. Thioredoxin Reductase (Nadph) (EC 1.6.4.5, 1.8.1.9), encoded by mul:MUL_1479 or git:C6V83_10585 or mthn:4412656_02447 or pgi:PG_1134 or tnr:Thena_0898.
- dGTP + Cytidine <-> CMP + H+ + dGDP in the cytosol. dGTP:cytidine 5'-phosphotransferase (EC 2.7.1.48), encoded by pgt:PGTDC60_0557 or pgi:PG_1781.
- Dihydrothymine + NAD <-> Thymine + NADH + H+ in the cytosol. 5,6-Dihydrothymine:NAD+ oxidoreductase (EC 1.3.1.1), encoded by cpor:BED41_04860.
- 5-Methylcytosine + H2O + H+ <-> Thymine + NH3 in the cytosol. 5-Methylcytosine aminohydrolase (EC 3.5.4.1), encoded by loki:Lokiarch_40350.
- dUTP + H2O -> dUMP + PPi + 2 H+ in the cytosol. Dutp Pyrophosphatase (EC 3.6.1.19, 3.6.1.23), encoded by pgi:PG_0953 or pgi:PG_1603 or pgi:PG_1703.
- 5-10-Methylenetetrahydrofolate + dUMP -> dTMP + Dihydrofolate in the cytosol. 5,10-Methylenetetrahydrofolate:dUMP C-methyltransferase (EC 2.1.1.45), encoded by pgi:PG_2060 or lbj:LBJ_0746.
- H2O + dTMP -> Thymidine + Phosphate in the cytosol. 5'-nucleotidase (dTMP) (EC 3.1.3.35, 3.1.3.5), encoded by pgi:PG_2163 or bxy:BXY_10430 or acra:BSY15_3570 or csh:Closa_3590.
- Thymidine + ATP <-> dTMP + ADP + H+ in the cytosol. ATP:thymidine 5'-phosphotransferase (EC 2.7.1.21), encoded by pgi:PG_0925.
- H2O + dUMP -> Phosphate + Deoxyuridine in the cytosol. 5'-Nucleotidase (Dump) (EC 3.1.3.5), encoded by pgi:PG_2163 or bxy:BXY_10430 or acra:BSY15_3570 or csh:Closa_3590.
- H2O + H+ + Deoxycytidine <-> NH3 + Deoxyuridine in the cytosol. Deoxycytidine aminohydrolase (EC 3.5.4.14, 3.5.4.5), encoded by pgi:PG_0030.
- ATP + Deoxyuridine <-> ADP + H+ + dUMP in the cytosol. ATP:deoxyuridine 5'-phosphotransferase (EC 2.7.1.21), encoded by pgi:PG_0925.
- H2O + H+ + dCMP <-> NH3 + dUMP in the cytosol. Dcmp Aminohydrolase (EC 3.5.4.12), encoded by pgi:PG_1856.
- H2CO3 + H2O + 2 ATP + L-Glutamine -> Carbamoylphosphate + 2 ADP + Phosphate + L-Glutamate + 2 H+ in the cytosol. CARBPSYN-RXN (EC 6.3.5.5), encoded by pgi:PG_0530 or pgi:PG_0529 or haxi:HAALTHF_04080n.
- L-Aspartate + Carbamoylphosphate -> N-Carbamoyl-L-aspartate + Phosphate + H+ in the cytosol. ASPCARBTRANS-RXN (EC 2.1.3.2), encoded by pgi:PG_0358 or pgi:PG_0357.
- H+ + N-Carbamoyl-L-aspartate <-> H2O + S-Dihydroorotate in the cytosol. Dihydroorotase (EC 3.5.2.3), encoded by pgi:PG_0919.
- S-Dihydroorotate + NAD <-> Orotate + NADH + H+ in the cytosol. (S)-Dihydroorotate:Nad+ Oxidoreductase (EC 1.3.1.14, 1.3.3.2), encoded by pgt:PGTDC60_1143.
- PPi + H+ + Orotidylic acid <-> PRPP + Orotate in the cytosol. OPRT (EC 2.4.2.10), encoded by pgi:PG_1353.
- O2 + S-Dihydroorotate -> H2O2 + Orotate in the cytosol. Dihydroorotate Dehydrogenase (Ambiguous) (EC 1.3.3.1, 1.3.98.1), encoded by pgi:PG_2055.
- ATP + CMP + H+ <-> ADP + CDP in the cytosol. Cytidylate Kinase (EC 2.7.4.14, 2.7.4.25), encoded by pgi:PG_0603.
- H2O + dCMP -> Deoxycytidine + Phosphate in the cytosol. 5'-Nucleotidase (Dcmp) (EC 3.1.3.-, 3.1.3.5), encoded by pgi:PG_2163 or bxy:BXY_10430 or acra:BSY15_3570 or csh:Closa_3590.
- H2O + CMP -> Cytidine + Phosphate in the cytosol. Cytidine-5'-Monophosphate Phosphohydrolase (EC 3.1.3.5, 3.1.3.91), encoded by pgi:PG_2163 or bxy:BXY_10430 or acra:BSY15_3570 or csh:Closa_3590.
- UTP + Cytidine <-> UDP + CMP + H+ in the cytosol. UTP:cytidine 5'-phosphotransferase (EC 2.7.1.48), encoded by pgt:PGTDC60_0557 or pgi:PG_1781.
- ATP + Cytidine <-> ADP + CMP + H+ in the cytosol. ATP:cytidine 5'-phosphotransferase (EC 2.7.1.-, 2.7.1.213, 2.7.1.48), encoded by pgt:PGTDC60_0557 or pgi:PG_1781.
- GTP + Cytidine <-> GDP + CMP + H+ in the cytosol. GTP:cytidine 5'-phosphotransferase (EC 2.7.1.-, 2.7.1.48), encoded by pgt:PGTDC60_0557 or pgi:PG_1781.
- Hydracrylic acid + NADP <-> 3-Oxopropanoate + NADPH + H+ in the cytosol. 3-Hydroxypropionate:Nadp+ Oxidoreductase (EC 1.1.1.-, 1.1.1.298), encoded by mmas:MYMAC_006564 or pcre:NCTC12858_00599.
- Cytosine + H2O + H+ -> NH3 + Uracil in the cytosol. Cytosine aminohydrolase (EC 3.5.4.1), encoded by loki:Lokiarch_40350.
- Orotidylic acid + H+ -> CO2 + UMP in the cytosol. ODCase (EC 4.1.1.23), encoded by pgi:PG_0073.
- 2',3'-Cyclic UMP + H2O <-> 3'-UMP + H+ in the cytosol. 2',3'-Cyclic UMP 3'-nucleotidohydrolase (EC 3.1.4.16), encoded by pgi:PG_0171.
- H2O + 3'-UMP -> Phosphate + Uridine in the cytosol. 3'-nucleotidase (3'-UMP) (EC 3.1.3.6), encoded by pgi:PG_0171.
- 2',3'-Cyclic CMP + H2O <-> 3'-CMP + H+ in the cytosol. 2',3'-Cyclic CMP 3'-nucleotidohydrolase (EC 3.1.4.16), encoded by pgi:PG_0171.
- H2O + 3'-CMP -> Phosphate + Cytidine in the cytosol. 3'-nucleotidase (3'-cMP) (EC 3.1.3.6), encoded by pgi:PG_0171.
- H2O + ATP + L-Glutamine + UTP -> ADP + Phosphate + L-Glutamate + CTP + 2 H+ in the cytosol. CTP synthase (EC 6.3.4.2), encoded by pgi:PG_0525.
- ATP + NH3 + UTP -> ADP + Phosphate + CTP + 2 H+ in the cytosol. Utp:Ammonia Ligase (Adp-Forming) (EC 6.3.4.2), encoded by pgi:PG_0525.

Subsystem: Pyrimidine metabolism